One subsystem of EMBL GEMs Fructobacillus durionis DSM 19113, a genome-scale metabolic model of Fructobacillus durionis DSM 19113: 5 reactions and 2 genes.
The model file names no subsystems; reactions are grouped by the subsystem or pathway that their identifiers have in BiGG, VMH, KEGG or MetaCyc, so a group may be only a fragment of its pathway.

- NAD+ + R Acetoin → H+ + NADH + Diacetyl in the cytosol. Acetoin dehydrogenase (EC 1.1.1.303), encoded by WP_091503162.1.
- NADP+ + R Acetoin → H+ + NADPH + Diacetyl in the cytosol. Acetoin dehydrogenase, encoded by WP_091503162.1.
- ATP + Butyrate (n-C4:0) → ADP + Butanoyl phosphate in the cytosol. Butyrate kinase (EC 2.7.2.7), no gene assigned.
- Butanoyl-CoA + Phosphate ⇌ CoA + Butanoyl phosphate in the cytosol. Phosphate butyryltransferase (EC 2.3.1.19), encoded by WP_091502136.1.
- CO2 + H2O ⇌ H+ + Bicarbonate in the cytosol. HCO3 equilibration reaction (EC 4.2.1.1), spontaneous (no gene).

Subsystem: Butanoate metabolism